Transport, Outer Membrane Porin in an organism or community that the file does not name (part 2 of 2)
Subsystem of iECW_1372 (pascalaldo/bigg_models_data), a genome-scale metabolic model of an organism or community that the file does not name. It holds 271 reactions and 10 genes.

reaction | equation | compartment | EC | gene rule | PMID
Glycerol-3-phosphate transport via diffusion (extracellular to periplasm) | Glycerol 3-phosphate [extracellular space] <-> Glycerol 3-phosphate [periplasm] | several | - | ECW_m0355 or ECW_m1039 or ECW_m1509 or ECW_m2416 | -
D-glycerate transport via diffusion (extracellular to periplasm) | (R)-Glycerate [extracellular space] <-> (R)-Glycerate [periplasm] | several | - | ECW_m0355 or ECW_m1039 or ECW_m1509 or ECW_m2416 | -
glycolate transport via diffusion (extracellular to periplasm) | Glycolate [extracellular space] <-> Glycolate [periplasm] | several | - | ECW_m0355 or ECW_m1039 or ECW_m1509 or ECW_m2416 | -
glycerol transport via diffusion (extracellular to periplasm) | Glycerol [extracellular space] <-> Glycerol [periplasm] | several | - | ECW_m0355 or ECW_m1039 or ECW_m1509 or ECW_m2416 | -
Glycine transport via diffusion (extracellular to periplasm) | Glycine [extracellular space] <-> Glycine [periplasm] | several | - | ECW_m0355 or ECW_m1039 or ECW_m1509 or ECW_m2416 | -
GMP transport via diffusion (extracellular to periplasm) | GMP [extracellular space] <-> GMP [periplasm] | several | - | ECW_m1509 or ECW_m2416 or ECW_m0355 or ECW_m1039 | -
guanosine transport via diffusion (extracellular to periplasm) | Guanosine [extracellular space] <-> Guanosine [periplasm] | several | - | ECW_m0355 or ECW_m1039 or ECW_m1509 or ECW_m2416 | -
glutathione (ox) transport via diffusion (extracellular to periplasm) | Oxidized glutathione [extracellular space] <-> Oxidized glutathione [periplasm] | several | - | ECW_m0355 or ECW_m1039 or ECW_m1509 or ECW_m2416 | -
glutathione transport via diffusion (extracellular to periplasm) | Reduced glutathione [extracellular space] <-> Reduced glutathione [periplasm] | several | - | ECW_m0355 or ECW_m1039 or ECW_m1509 or ECW_m2416 | -
GTP transport via diffusion (extracellular to periplasm) | GTP [extracellular space] <-> GTP [periplasm] | several | - | ECW_m0355 or ECW_m1039 or ECW_m1509 or ECW_m2416 | -
hydrogen peroxide transport via diffusion (external) | Hydrogen peroxide [extracellular space] <-> Hydrogen peroxide [periplasm] | several | - | ECW_m0355 or ECW_m1039 or ECW_m1509 or ECW_m2416 | -
H2O transport via diffusion (extracellular to periplasm) | H2O [extracellular space] <-> H2O [periplasm] | several | - | ECW_m1067 or ECW_m4179 or ECW_m2416 or ECW_m0355 or ECW_m1415 or ECW_m1509 or ECW_m1039 (can also be spontaneous) | -
h2s transport via diffusion (extracellular to periplasm) | Hydrogen sulfide [extracellular space] <-> Hydrogen sulfide [periplasm] | several | - | ECW_m0355 or ECW_m1039 or ECW_m1509 or ECW_m2416 | -
hydrogen transport via diffusion (extracellular to periplasm) | H2 [extracellular space] <-> H2 [periplasm] | several | - | ECW_m0355 or ECW_m1039 or ECW_m1509 or ECW_m2416 | -
3-hydroxycinnamic acid transport via diffusion (extracellular to periplasm) | 3-hydroxycinnamic acid [extracellular space] <-> 3-hydroxycinnamic acid [periplasm] | several | - | ECW_m0355 or ECW_m1039 or ECW_m1509 or ECW_m2416 | -
mercury (Hg+2) transport via diffusion (extracellular to periplasm) | Hg2+ [extracellular space] <-> Hg2+ [periplasm] | several | - | ECW_m0355 or ECW_m1039 or ECW_m1509 or ECW_m2416 | -
L-histidine transport via diffusion (extracellular to periplasm) | L-Histidine [extracellular space] <-> L-Histidine [periplasm] | several | - | ECW_m0355 or ECW_m1039 or ECW_m1509 or ECW_m2416 | -
L-homoserine transport via diffusion (extracellular to periplasm) | L-Homoserine [extracellular space] <-> L-Homoserine [periplasm] | several | - | ECW_m0355 or ECW_m1039 or ECW_m1509 or ECW_m2416 | -
3-(3-hydroxyphenyl)propionate transport via diffusion (extracellular to periplasm) | 3-(3-hydroxy-phenyl)propionate [extracellular space] <-> 3-(3-hydroxy-phenyl)propionate [periplasm] | several | - | ECW_m1039 or ECW_m1509 or ECW_m2416 or ECW_m0355 | -
Hexanoate transport via diffusion (extracellular to periplasm) | Hexanoate (n-C6:0) [extracellular space] <-> Hexanoate (n-C6:0) [periplasm] | several | - | ECW_m2416 or ECW_m0355 or ECW_m1039 or ECW_m1509 | -
Hypoxanthine transport via diffusion (extracellular to periplasm) | Hypoxanthine [extracellular space] <-> Hypoxanthine [periplasm] | several | - | ECW_m0355 or ECW_m1039 or ECW_m1509 or ECW_m2416 | -
proton transport via diffusion (extracellular to periplasm) | H+ [extracellular space] <-> H+ [periplasm] | several | - | ECW_m1039 or ECW_m1509 or ECW_m2416 or ECW_m0355 | -
L-idonate transport via diffusion (extracellular to periplasm) | L-Idonate [extracellular space] <-> L-Idonate [periplasm] | several | - | ECW_m0355 or ECW_m1039 or ECW_m1509 or ECW_m2416 | -
L-isoleucine transport via diffusion (extracellular to periplasm) | L-Isoleucine [extracellular space] <-> L-Isoleucine [periplasm] | several | - | ECW_m0355 or ECW_m1039 or ECW_m1509 or ECW_m2416 | -
IMP transport via diffusion (extracellular to periplasm) | IMP [extracellular space] <-> IMP [periplasm] | several | - | ECW_m0355 or ECW_m1039 or ECW_m1509 or ECW_m2416 | -
Indole transport via diffusion (extracellular to periplasm) | Indole [extracellular space] <-> Indole [periplasm] | several | - | ECW_m0355 or ECW_m1039 or ECW_m1509 or ECW_m2416 | -
inositol transport via diffusion (extracellular to periplasm) | myo-Inositol [extracellular space] <-> myo-Inositol [periplasm] | several | - | ECW_m0355 or ECW_m1039 or ECW_m1509 or ECW_m2416 | -
isethionate transport via diffusion (extracellular to periplasm) | Isethionic acid [extracellular space] <-> Isethionic acid [periplasm] | several | - | ECW_m0355 or ECW_m1039 or ECW_m1509 or ECW_m2416 | -
potassium transport via diffusion (extracellular to periplasm) | potassium [extracellular space] <-> potassium [periplasm] | several | - | ECW_m0355 or ECW_m1039 or ECW_m1509 or ECW_m2416 | -
L-lactate transport via diffusion (extracellular to periplasm) | L-Lactate [extracellular space] <-> L-Lactate [periplasm] | several | - | ECW_m1039 or ECW_m1509 or ECW_m2416 or ECW_m0355 | -
L-alanyl-D-glutamate transport via diffusion (extracellular to periplasm) | L-alanine-D-glutamate [extracellular space] <-> L-alanine-D-glutamate [periplasm] | several | - | ECW_m2416 or ECW_m1509 or ECW_m0355 or ECW_m1039 | -
L-alanyl-L-glutamate transport via diffusion (extracellular to periplasm) | L-alanine-L-glutamate [extracellular space] <-> L-alanine-L-glutamate [periplasm] | several | - | ECW_m2416 or ECW_m1509 or ECW_m0355 or ECW_m1039 | -
Lactose transport via diffusion (extracellular to periplasm) | Lactose [extracellular space] <-> Lactose [periplasm] | several | - | ECW_m0355 or ECW_m1039 or ECW_m1509 or ECW_m2416 | -
L-leucine transport via diffusion (extracellular to periplasm) | L-Leucine [extracellular space] <-> L-Leucine [periplasm] | several | - | ECW_m0355 or ECW_m1039 or ECW_m1509 or ECW_m2416 | -
lipoate transport via diffusion (extracellular to periplasm) | Lipoate [extracellular space] <-> Lipoate [periplasm] | several | - | ECW_m1509 or ECW_m2416 or ECW_m1039 or ECW_m0355 | -
L-lysine transport via diffusion (extracellular to periplasm) | L-Lysine [extracellular space] <-> L-Lysine [periplasm] | several | - | ECW_m0355 or ECW_m1039 or ECW_m1509 or ECW_m2416 | -
L-Lyxose transport via diffusion (extracellular to periplasm) | L-Lyxose [extracellular space] <-> L-Lyxose [periplasm] | several | - | ECW_m0355 or ECW_m1039 or ECW_m1509 or ECW_m2416 | -
D-Malate transport via diffusion (extracellular to periplasm) | D-Malate [extracellular space] <-> D-Malate [periplasm] | several | - | ECW_m2416 or ECW_m1509 or ECW_m0355 or ECW_m1039 | -
Malate transport via diffusion (extracellular to periplasm) | L-Malate [extracellular space] <-> L-Malate [periplasm] | several | - | ECW_m0355 or ECW_m1039 or ECW_m1509 or ECW_m2416 | -
Mannose 6-phosphate transport via diffusion (extracellular to periplasm) | D-Mannose 6-phosphate [extracellular space] <-> D-Mannose 6-phosphate [periplasm] | several | - | ECW_m0355 or ECW_m1039 or ECW_m1509 or ECW_m2416 | -
2-O-alpha-mannosyl-D-glycerate transport via diffusion (extracellular to periplasm) | 2(alpha-D-Mannosyl)-D-glycerate [extracellular space] <-> 2(alpha-D-Mannosyl)-D-glycerate [periplasm] | several | - | ECW_m0355 or ECW_m1039 or ECW_m1509 or ECW_m2416 | -
D-mannose transport via diffusion (extracellular to periplasm) | D-Mannose [extracellular space] <-> D-Mannose [periplasm] | several | - | ECW_m0355 or ECW_m1039 or ECW_m1509 or ECW_m2416 | -
melibiose transport via diffusion (extracellular to periplasm) | Melibiose [extracellular space] <-> Melibiose [periplasm] | several | - | ECW_m0355 or ECW_m1039 or ECW_m1509 or ECW_m2416 | -
Methanol transport via diffusion (extracellular to periplasm) | Methanol [extracellular space] <-> Methanol [periplasm] | several | - | ECW_m1509 or ECW_m1039 or ECW_m2416 or ECW_m0355 | -
D-methionine transport via diffusion (extracellular to periplasm) | D-Methionine [extracellular space] <-> D-Methionine [periplasm] | several | - | ECW_m0355 or ECW_m1039 or ECW_m1509 or ECW_m2416 | -
L-methionine S-oxide diffusion (extracellular) | L-Methionine Sulfoxide [extracellular space] <-> L-Methionine Sulfoxide [periplasm] | several | - | ECW_m0355 or ECW_m1039 or ECW_m1509 or ECW_m2416 | -
L-methionine R-oxide diffusion (extracellular) | L-methionine-R-sulfoxide [extracellular space] <-> L-methionine-R-sulfoxide [periplasm] | several | - | ECW_m0355 or ECW_m1039 or ECW_m1509 or ECW_m2416 | -
L-methionine transport via diffusion (extracellular to periplasm) | L-Methionine [extracellular space] <-> L-Methionine [periplasm] | several | - | ECW_m0355 or ECW_m1039 or ECW_m1509 or ECW_m2416 | -
magnesium (Mg+2) transport via diffusion (extracellular to periplasm) | magnesium [extracellular space] <-> magnesium [periplasm] | several | - | ECW_m0355 or ECW_m1039 or ECW_m1509 or ECW_m2416 | -
Minocycline transport via diffusion (extracellular to periplasm) | minocycline [extracellular space] <-> minocycline [periplasm] | several | - | ECW_m1509 or ECW_m2416 or ECW_m1039 or ECW_m0355 | -
S-methyl-L-methionine transport via diffusion (extracellular to periplasm) | S-Methyl-L-methionine [extracellular space] <-> S-Methyl-L-methionine [periplasm] | several | - | ECW_m0355 or ECW_m1039 or ECW_m1509 or ECW_m2416 | -
mannitol transport via diffusion (extracellular to periplasm) | D-Mannitol [extracellular space] <-> D-Mannitol [periplasm] | several | - | ECW_m0355 or ECW_m1039 or ECW_m1509 or ECW_m2416 | -
Manganese (Mn+2) transport via diffusion (extracellular to periplasm) | Mn2+ [extracellular space] <-> Mn2+ [periplasm] | several | - | ECW_m0355 or ECW_m1039 or ECW_m1509 or ECW_m2416 | -
molybdate transport via diffusion (extracellular to periplasm) | Molybdate [extracellular space] <-> Molybdate [periplasm] | several | - | ECW_m0355 or ECW_m1039 or ECW_m1509 or ECW_m2416 | -
methanesulfonate transport via diffusion (extracellular to periplasm) | methanesulfonate [extracellular space] <-> methanesulfonate [periplasm] | several | - | ECW_m0355 or ECW_m1039 or ECW_m1509 or ECW_m2416 | -
nitrious oxide transport via diffusion (extracellular to periplasm) | Nitrous oxide [extracellular space] <-> Nitrous oxide [periplasm] | several | - | ECW_m0355 or ECW_m1039 or ECW_m1509 or ECW_m2416 | -
Nicotinic acid transport via diffusion (extracellular to periplasm) | Nicotinate [extracellular space] <-> Nicotinate [periplasm] | several | - | ECW_m0355 or ECW_m1039 or ECW_m1509 or ECW_m2416 | -
sodium transport via diffusion (extracellular to periplasm) | Sodium [extracellular space] <-> Sodium [periplasm] | several | - | ECW_m0355 or ECW_m1039 or ECW_m1509 or ECW_m2416 | -
ammonia transport via diffusion (extracellular to periplasm) | Ammonium [extracellular space] <-> Ammonium [periplasm] | several | - | ECW_m0355 or ECW_m1039 or ECW_m1509 or ECW_m2416 | -
nickel transport via diffusion (extracellular to periplasm) | nickel [extracellular space] <-> nickel [periplasm] | several | - | ECW_m0355 or ECW_m1039 or ECW_m1509 or ECW_m2416 | -
NMN transport via diffusion (extracellular to periplasm) | NMN [extracellular space] <-> NMN [periplasm] | several | - | ECW_m0355 or ECW_m1039 or ECW_m1509 or ECW_m2416 | -
nitrite transport via diffusion (extracellular to periplasm) | Nitrite [extracellular space] <-> Nitrite [periplasm] | several | - | ECW_m0355 or ECW_m1039 or ECW_m1509 or ECW_m2416 | -
nitrate transport via diffusion (extracellular to periplasm) | Nitrate [extracellular space] <-> Nitrate [periplasm] | several | - | ECW_m1509 or ECW_m0355 or ECW_m1039 or ECW_m2416 | -
nitric oxide transport via diffusion (extracellular to periplasm) | Nitric oxide [extracellular space] <-> Nitric oxide [periplasm] | several | - | ECW_m0355 or ECW_m1039 or ECW_m1509 or ECW_m2416 | -
superoxide anion transport via diffusion (extracellular to periplasm) | Superoxide anion [extracellular space] <-> Superoxide anion [periplasm] | several | - | ECW_m1509 or ECW_m2416 or ECW_m0355 or ECW_m1039 | -
oxygen transport via diffusion (extracellular to periplasm) | O2 [extracellular space] <-> O2 [periplasm] | several | - | ECW_m0355 or ECW_m1039 or ECW_m1509 or ECW_m2416 | -
Octanoate transport via diffusion (extracellular to periplasm) | octanoate (n-C8:0) [extracellular space] <-> octanoate (n-C8:0) [periplasm] | several | - | ECW_m0355 or ECW_m1039 or ECW_m1509 or ECW_m2416 | -
ornithine transport via diffusion (extracellular to periplasm) | Ornithine [extracellular space] <-> Ornithine [periplasm] | several | - | ECW_m0355 or ECW_m1039 or ECW_m1509 or ECW_m2416 | -
Orotate transport via diffusion (extracellular to periplasm) | Orotate [extracellular space] <-> Orotate [periplasm] | several | - | ECW_m2416 or ECW_m1509 or ECW_m1039 or ECW_m0355 | -
phenethylacetaldehyde transport via diffusion (extracellular to periplasm) | Phenylacetaldehyde [extracellular space] <-> Phenylacetaldehyde [periplasm] | several | - | ECW_m0355 or ECW_m1039 or ECW_m1509 or ECW_m2416 | -
phenethylamine transport via diffusion (extracellular to periplasm) | Phenethylamine [extracellular space] <-> Phenethylamine [periplasm] | several | - | ECW_m0355 or ECW_m1039 or ECW_m1509 or ECW_m2416 | -
L-phenylalanine transport via diffusion (extracellular to periplasm) | L-Phenylalanine [extracellular space] <-> L-Phenylalanine [periplasm] | several | - | ECW_m0355 or ECW_m1039 or ECW_m1509 or ECW_m2416 | -
phosphate transport via diffusion (extracellular to periplasm) | Phosphate [extracellular space] <-> Phosphate [periplasm] | several | - | ECW_m0355 or ECW_m1039 or ECW_m1509 or ECW_m2416 | -
Pantothenate transport via diffusion (extracellular to periplasm) | (R)-Pantothenate [extracellular space] <-> (R)-Pantothenate [periplasm] | several | - | ECW_m0355 or ECW_m1039 or ECW_m1509 or ECW_m2416 | -
propanal transport via diffusion (extracellular to periplasm) | Propanal [extracellular space] <-> Propanal [periplasm] | several | - | ECW_m0355 or ECW_m1039 or ECW_m1509 or ECW_m2416 | -
propionate transport via diffusion | Propionate (n-C3:0) [extracellular space] <-> Propionate (n-C3:0) [periplasm] | several | - | ECW_m1509 or ECW_m1039 or ECW_m2416 or ECW_m0355 | -
3-phenylpropionate transport via diffusion (extracellular to periplasm) | Phenylpropanoate [extracellular space] <-> Phenylpropanoate [periplasm] | several | - | ECW_m0355 or ECW_m1039 or ECW_m1509 or ECW_m2416 | -
Phosphonate transport via diffusion (extracellular to periplasm) | Phosphonate [extracellular space] <-> Phosphonate [periplasm] | several | - | ECW_m0355 or ECW_m1039 or ECW_m1509 or ECW_m2416 | -
L-Prolinylglycine transport via diffusion (extracellular to periplasm) | L-Prolinylglycine [extracellular space] <-> L-Prolinylglycine [periplasm] | several | - | ECW_m0355 or ECW_m1039 or ECW_m1509 or ECW_m2416 | -
L-proline transport via diffusion (extracellular to periplasm) | L-Proline [extracellular space] <-> L-Proline [periplasm] | several | - | ECW_m1509 or ECW_m2416 or ECW_m0355 or ECW_m1039 | -
psicoselysine transporter via diffusion (extracellular) | psicoselysine [extracellular space] <-> psicoselysine [periplasm] | several | - | ECW_m2416 or ECW_m1509 or ECW_m0355 or ECW_m1039 | -
phospho-L-serine transport via diffusion (extracellular to periplasm) | O-Phospho-L-serine [extracellular space] <-> O-Phospho-L-serine [periplasm] | several | - | ECW_m0355 or ECW_m1039 or ECW_m1509 or ECW_m2416 | -
putrescine transport via diffusion (extracellular to periplasm) | Putrescine [extracellular space] <-> Putrescine [periplasm] | several | - | ECW_m0355 or ECW_m1039 or ECW_m1509 or ECW_m2416 | -
pyridoxamine transport via diffusion (extracellular) | Pyridoxamine [extracellular space] <-> Pyridoxamine [periplasm] | several | - | ECW_m2416 or ECW_m1039 or ECW_m1509 or ECW_m0355 | -
pyridoxine transport via diffusion (extracellular) | Pyridoxine [extracellular space] <-> Pyridoxine [periplasm] | several | - | ECW_m2416 or ECW_m1039 or ECW_m1509 or ECW_m0355 | -
pyridoxal transport via diffusion (extracellular) | Pyridoxal [extracellular space] <-> Pyridoxal [periplasm] | several | - | ECW_m2416 or ECW_m1039 or ECW_m1509 or ECW_m0355 | -
pyruvate transport via diffusion (extracellular to periplasm) | Pyruvate [extracellular space] <-> Pyruvate [periplasm] | several | - | ECW_m0355 or ECW_m1039 or ECW_m1509 or ECW_m2416 | -
Quinate transport via diffusion (extracellular to periplasm) | Quinate [extracellular space] <-> Quinate [periplasm] | several | - | ECW_m2416 or ECW_m1509 or ECW_m0355 or ECW_m1039 | -
Ribose 5-phosphate transport via diffusion (extracellular to periplasm) | alpha-D-Ribose 5-phosphate [extracellular space] <-> alpha-D-Ribose 5-phosphate [periplasm] | several | - | ECW_m0355 or ECW_m1039 or ECW_m1509 or ECW_m2416 | -
ribose transport via diffusion (extracellular to periplasm) | D-Ribose [extracellular space] <-> D-Ribose [periplasm] | several | - | ECW_m0355 or ECW_m1039 or ECW_m1509 or ECW_m2416 | -
L-rhamnose transport via diffusion (extracellular to periplasm) | L-Rhamnose [extracellular space] <-> L-Rhamnose [periplasm] | several | - | ECW_m2416 or ECW_m0355 or ECW_m1039 or ECW_m1509 | -
D-sorbitol transport via diffusion (extracellular to periplasm) | D-Sorbitol [extracellular space] <-> D-Sorbitol [periplasm] | several | - | ECW_m0355 or ECW_m1039 or ECW_m1509 or ECW_m2416 | -
selenate transport via diffusion (extracellular to periplasm) | Selenate [extracellular space] <-> Selenate [periplasm] | several | - | ECW_m1509 or ECW_m1039 or ECW_m2416 or ECW_m0355 | -
L-serine transport via diffusion (extracellular to periplasm) | L-Serine [extracellular space] <-> L-Serine [periplasm] | several | - | ECW_m0355 or ECW_m1039 or ECW_m1509 or ECW_m2416 | -
shikimate transport via diffusion (extracellular to periplasm) | Shikimate [extracellular space] <-> Shikimate [periplasm] | several | - | ECW_m0355 or ECW_m1039 or ECW_m1509 or ECW_m2416 | -
selenite transport via diffusion (extracellular to periplasm) | selenite [extracellular space] <-> selenite [periplasm] | several | - | ECW_m1509 or ECW_m1039 or ECW_m2416 or ECW_m0355 | -
SO2 transport via diffusion (extracellular to periplasm) | sulfur dioxide [extracellular space] <-> sulfur dioxide [periplasm] | several | - | ECW_m0355 or ECW_m1039 or ECW_m1509 or ECW_m2416 | -
sulfite transport via diffusion (extracellular to periplasm) | Sulfite [extracellular space] <-> Sulfite [periplasm] | several | - | ECW_m0355 or ECW_m1039 or ECW_m1509 or ECW_m2416 | -
sulfate transport via diffusion (extracellular to periplasm) | Sulfate [extracellular space] <-> Sulfate [periplasm] | several | - | ECW_m0355 or ECW_m1039 or ECW_m1509 or ECW_m2416 | -
spermidine transport via diffusion (extracellular to periplasm) | Spermidine [extracellular space] <-> Spermidine [periplasm] | several | - | ECW_m0355 or ECW_m1039 or ECW_m1509 or ECW_m2416 | -
succinate transport via diffusion (extracellular to periplasm) | Succinate [extracellular space] <-> Succinate [periplasm] | several | - | ECW_m0355 or ECW_m1039 or ECW_m1509 or ECW_m2416 | -
sucrose transport transport via diffusion (extracellular to periplasm) | Sucrose [extracellular space] <-> Sucrose [periplasm] | several | - | ECW_m0355 or ECW_m1039 or ECW_m1509 or ECW_m2416 | -
sulfoaceate transport via diffusion (extracellular to periplasm) | sulfoacetate [extracellular space] <-> sulfoacetate [periplasm] | several | - | ECW_m1509 or ECW_m2416 or ECW_m0355 or ECW_m1039 | -
D-tartrate transport via diffusion (extracellular to periplasm) | D-tartrate [extracellular space] <-> D-tartrate [periplasm] | several | - | ECW_m1509 or ECW_m2416 or ECW_m0355 or ECW_m1039 | -
Tartrate transport via diffusion (extracellular to periplasm) | L-tartrate [extracellular space] <-> L-tartrate [periplasm] | several | - | ECW_m0355 or ECW_m1039 or ECW_m1509 or ECW_m2416 | -
taurine transport via diffusion (extracellular to periplasm) | Taurine [extracellular space] <-> Taurine [periplasm] | several | - | ECW_m0355 or ECW_m1039 or ECW_m1509 or ECW_m2416 | -
Thiocyanate transport via diffusion (extracellular to periplasm) | Thiocyanate [extracellular space] <-> Thiocyanate [periplasm] | several | - | ECW_m0355 or ECW_m1039 or ECW_m1509 or ECW_m2416 | -
thymidine transport via diffusion (extracellular to periplasm) | Thymidine [extracellular space] <-> Thymidine [periplasm] | several | - | ECW_m0355 or ECW_m1039 or ECW_m1509 or ECW_m2416 | -
Thiamine transport via diffusion (extracellular to periplasm) | Thiamin [extracellular space] <-> Thiamin [periplasm] | several | - | ECW_m0355 or ECW_m1039 or ECW_m1509 or ECW_m2416 | -
phospho-L-threonine transport via diffusion (extracellular to periplasm) | L-Threonine O-3-phosphate [extracellular space] <-> L-Threonine O-3-phosphate [periplasm] | several | - | ECW_m0355 or ECW_m1039 or ECW_m1509 or ECW_m2416 | -
L-threonine transport via diffusion (extracellular to periplasm) | L-Threonine [extracellular space] <-> L-Threonine [periplasm] | several | - | ECW_m0355 or ECW_m1039 or ECW_m1509 or ECW_m2416 | -
thymine transport via diffusion (extracellular to periplasm) | Thymine [extracellular space] <-> Thymine [periplasm] | several | - | ECW_m1039 or ECW_m1509 or ECW_m2416 or ECW_m0355 | -
Trimethylamine N-oxide transport via diffusion (extracellular to periplasm) | Trimethylamine N-oxide [extracellular space] <-> Trimethylamine N-oxide [periplasm] | several | - | ECW_m0355 or ECW_m1039 or ECW_m1509 or ECW_m2416 | -
Trimethylamine transport via diffusion (extracellular to periplasm) | trimethylamine [extracellular space] <-> trimethylamine [periplasm] | several | - | ECW_m0355 or ECW_m1039 or ECW_m1509 or ECW_m2416 | -
trehalose transport via diffusion (extracellular to periplasm) | Trehalose [extracellular space] <-> Trehalose [periplasm] | several | - | ECW_m0355 or ECW_m1039 or ECW_m1509 or ECW_m2416 | -
L-tryptophan transport via diffusion (extracellular to periplasm) | L-Tryptophan [extracellular space] <-> L-Tryptophan [periplasm] | several | - | ECW_m0355 or ECW_m1039 or ECW_m1509 or ECW_m2416 | -
thiosulfate transport via diffusion (extracellular to periplasm) | Thiosulfate [extracellular space] <-> Thiosulfate [periplasm] | several | - | ECW_m0355 or ECW_m1039 or ECW_m1509 or ECW_m2416 | -
Tetracycline transport via diffusion (extracellular to periplasm) | tetracycline [extracellular space] <-> tetracycline [periplasm] | several | - | ECW_m1509 or ECW_m2416 or ECW_m1039 or ECW_m0355 | -
tungstate transport via diffusion (extracellular to periplasm) | tungstate [extracellular space] <-> tungstate [periplasm] | several | - | ECW_m2416 or ECW_m1509 or ECW_m0355 or ECW_m1039 | -
tyramine transport via diffusion (extracellular to periplasm) | Tyramine [extracellular space] <-> Tyramine [periplasm] | several | - | ECW_m0355 or ECW_m1039 or ECW_m1509 or ECW_m2416 | -
phopho-L-tyrosine transport via diffusion (extracellular to periplasm) | Phosphotyrosine [extracellular space] <-> Phosphotyrosine [periplasm] | several | - | ECW_m2416 or ECW_m0355 or ECW_m1039 or ECW_m1509 | -
L-tyrosine transport via diffusion (extracellular to periplasm) | L-Tyrosine [extracellular space] <-> L-Tyrosine [periplasm] | several | - | ECW_m0355 or ECW_m1039 or ECW_m1509 or ECW_m2416 | -
UDP-N-acetyl-D-glucosamine transport via diffusion (extracellular to periplasm) | UDP-N-acetyl-D-glucosamine [extracellular space] <-> UDP-N-acetyl-D-glucosamine [periplasm] | several | - | ECW_m0355 or ECW_m1039 or ECW_m1509 or ECW_m2416 | -
UDP-N-acetyl-D-galactosamine transport via diffusion (extracellular to periplasm) | UDP-N-acetyl-D-galactosamine [extracellular space] <-> UDP-N-acetyl-D-galactosamine [periplasm] | several | - | ECW_m0355 or ECW_m1039 or ECW_m1509 or ECW_m2416 | -
UDPgalactose transport via diffusion (extracellular to periplasm) | UDPgalactose [extracellular space] <-> UDPgalactose [periplasm] | several | - | ECW_m0355 or ECW_m1039 or ECW_m1509 or ECW_m2416 | -
UDP-D-glucuronate transport via diffusion (extracellular to periplasm) | UDP-D-glucuronate [extracellular space] <-> UDP-D-glucuronate [periplasm] | several | - | ECW_m0355 or ECW_m1039 or ECW_m1509 or ECW_m2416 | -
UDPglucose transport via diffusion (extracellular to periplasm) | UDPglucose [extracellular space] <-> UDPglucose [periplasm] | several | - | ECW_m0355 or ECW_m1039 or ECW_m1509 or ECW_m2416 | -
UMP transport via diffusion (extracellular to periplasm) | UMP [extracellular space] <-> UMP [periplasm] | several | - | ECW_m1039 or ECW_m1509 or ECW_m2416 or ECW_m0355 | -
uracil transport via diffusion (extracellular to periplasm) | Uracil [extracellular space] <-> Uracil [periplasm] | several | - | ECW_m0355 or ECW_m1039 or ECW_m1509 or ECW_m2416 | -
Urea transport via diffusion (extracellular to periplasm) | Urea [extracellular space] <-> Urea [periplasm] | several | - | ECW_m0355 or ECW_m1039 or ECW_m1509 or ECW_m2416 | -
L-valine transport via diffusion (extracellular to periplasm) | L-Valine [extracellular space] <-> L-Valine [periplasm] | several | - | ECW_m0355 or ECW_m1039 or ECW_m1509 or ECW_m2416 | -
xanthine transport via diffusion (extracellular to periplasm) | Xanthine [extracellular space] <-> Xanthine [periplasm] | several | - | ECW_m0355 or ECW_m1039 or ECW_m1509 or ECW_m2416 | -
XMP transport via diffusion (extracellular to periplasm) | Xanthosine 5'-phosphate [extracellular space] <-> Xanthosine 5'-phosphate [periplasm] | several | - | ECW_m0355 or ECW_m1039 or ECW_m1509 or ECW_m2416 | -
xanthosine transport via diffusion (extracellular to periplasm) | Xanthosine [extracellular space] <-> Xanthosine [periplasm] | several | - | ECW_m0355 or ECW_m1039 or ECW_m1509 or ECW_m2416 | -
L-xylulose transport via diffusion (extracellular to periplasm) | L-Xylulose [extracellular space] <-> L-Xylulose [periplasm] | several | - | ECW_m0355 or ECW_m1039 or ECW_m1509 or ECW_m2416 | -
D-xylose transport via diffusion (extracellular to periplasm) | D-Xylose [extracellular space] <-> D-Xylose [periplasm] | several | - | ECW_m0355 or ECW_m1039 or ECW_m1509 or ECW_m2416 | -
zinc (Zn+2) transport via diffusion (extracellular to periplasm) | Zinc [extracellular space] <-> Zinc [periplasm] | several | - | ECW_m0355 or ECW_m1039 or ECW_m1509 or ECW_m2416 | -
D-arabinose transport via diffusion (extracellular to periplasm) | D-Arabinose [extracellular space] <-> D-Arabinose [periplasm] | several | - | ECW_m1249 or ECW_m1790 or ECW_m0464 | -